ER (cumbof/muODE): tunicamycin biosynthesis
Organism: an organism or community that the file does not name
15 reactions and 1 gene.

1. NAD+ phosphohydrolase, EC 3.6.1.23, 3.6.1.9
   H2O + NAD -> 2 H+ + AMP + Nicotinamide ribonucleotide  (cytosol)
   Genes: CP001107_1_2920

2. FAD nucleotidohydrolase, EC 3.6.1.23, 3.6.1.9
   H2O + FAD -> 2 H+ + AMP + FMN  (cytosol)
   Genes: CP001107_1_2920

3. UDP-glucose glucophosphohydrolase, EC 3.6.1.23, 3.6.1.9
   H2O + UDP-glucose -> 2 H+ + UMP + Glucose-1-phosphate  (cytosol)
   Genes: CP001107_1_2920

4. GTP diphosphohydrolase (diphosphate-forming), EC 3.6.1.23, 3.6.1.9
   H2O + GTP -> PPi + 2 H+ + GMP  (cytosol)
   Genes: CP001107_1_2920

5. 3'-phosphoadenylyl-sulfate sulfohydrolase, EC 3.6.1.23, 3.6.1.9
   H2O + 3-phosphoadenylylsulfate -> 2 H+ + Adenosine 3-5-bisphosphate + Sulfate  (cytosol)
   Genes: CP001107_1_2920

6. Uridine triphosphate pyrophosphohydrolase, EC 3.6.1.23, 3.6.1.9
   H2O + UTP -> PPi + 2 H+ + UMP  (cytosol)
   Genes: CP001107_1_2920

7. Inosine 5'-triphosphate pyrophosphohydrolase, EC 3.6.1.23, 3.6.1.9
   H2O + ITP -> PPi + 2 H+ + IMP  (cytosol)
   Genes: CP001107_1_2920

8. 2'-Deoxyguanosine 5'-triphosphate diphosphohydrolase, EC 3.6.1.23, 3.6.1.9
   H2O + dGTP -> PPi + 2 H+ + dGMP  (cytosol)
   Genes: CP001107_1_2920

9. dUTP nucleotidohydrolase, EC 3.6.1.23, 3.6.1.9
   H2O + dUTP -> PPi + 2 H+ + dUMP  (cytosol)
   Genes: CP001107_1_2920

10. XTP pyrophosphohydrolase, EC 3.6.1.23, 3.6.1.9
   H2O + XTP -> PPi + 2 H+ + XMP  (cytosol)
   Genes: CP001107_1_2920

11. Deamino-NAD+ nucleotidohydrolase, EC 3.6.1.23, 3.6.1.9
   H2O + Deamido-NAD -> 2 H+ + AMP + Nicotinate ribonucleotide  (cytosol)
   Genes: CP001107_1_2920

12. Dephospho-CoA nucleotidohydrolase, EC 3.6.1.23, 3.6.1.9
   H2O + Dephospho-CoA -> 2 H+ + AMP + Phosphopantetheine  (cytosol)
   Genes: CP001107_1_2920

13. 2'-Deoxyinosine-5'-triphosphate pyrophosphohydrolase, EC 3.6.1.23, 3.6.1.9
   H2O + dITP -> PPi + 2 H+ + dIMP  (cytosol)
   Genes: CP001107_1_2920

14. Dinucleotide nucleotidohydrolase, EC 3.6.1.23, 3.6.1.9
   H2O + Dinucleotide -> 2 Mononucleotide  (cytosol)
   Genes: CP001107_1_2920

15. inosine triphosphate pyrophosphatase, EC 3.6.1.23, 3.6.1.9
   H2O + 6-Thioinosine-5'-triphosphate -> PPi + H+ + 6-Thioinosine 5'-monophosphate  (cytosol)
   Genes: CP001107_1_2920